One subsystem of Skeletal Muscle ['T3(81448)'] (ACabbia/tissueModels-distance), a genome-scale metabolic model of an organism or community that the file does not name: 623 reactions and 149 genes (part 3 of 4).
The model file names no subsystems; reactions are grouped by the subsystem or pathway that their identifiers have in BiGG, VMH, KEGG or MetaCyc, so a group may be only a fragment of its pathway.

- L-isoleucine [extracellular space] + L-lysinium(1+) [cytoplasm] + sodium(1+) [extracellular space] -> L-isoleucine [cytoplasm] + L-lysinium(1+) [extracellular space] + sodium(1+) [cytoplasm]. Y+LAT2 Utilized transport, encoded by HGNC:11064.
- L-isoleucine [cytoplasm] + sodium(1+) [extracellular space] + L-threonine [extracellular space] -> L-isoleucine [extracellular space] + sodium(1+) [cytoplasm] + L-threonine [cytoplasm]. Y+LAT2 Utilized transport, encoded by HGNC:11064.
- L-argininium(1+) [cytoplasm] + L-isoleucine [extracellular space] + sodium(1+) [extracellular space] -> L-argininium(1+) [extracellular space] + L-isoleucine [cytoplasm] + sodium(1+) [cytoplasm]. Y+LAT2 Utilized transport, encoded by HGNC:11064.
- L-isoleucine [extracellular space] + sodium(1+) [extracellular space] + ornithine [cytoplasm] -> L-isoleucine [cytoplasm] + sodium(1+) [cytoplasm] + ornithine [extracellular space]. Y+LAT2 Utilized transport, encoded by HGNC:11064.
- L-histidine [cytoplasm] + L-isoleucine [extracellular space] + sodium(1+) [extracellular space] -> L-histidine [extracellular space] + L-isoleucine [cytoplasm] + sodium(1+) [cytoplasm]. Y+LAT2 Utilized transport, encoded by HGNC:11064.
- L-citrulline [cytoplasm] + L-isoleucine [extracellular space] + sodium(1+) [extracellular space] -> L-citrulline [extracellular space] + L-isoleucine [cytoplasm] + sodium(1+) [cytoplasm]. Y+LAT2 Utilized transport, encoded by HGNC:11064.
- sodium(1+) [extracellular space] + L-serine [extracellular space] + L-threonine [cytoplasm] -> sodium(1+) [cytoplasm] + L-serine [cytoplasm] + L-threonine [extracellular space]. L-serine/L-threonine Na-dependent exchange (Ser-L in), encoded by HGNC:10942 or HGNC:10943.
- sodium(1+) [extracellular space] + L-serine [cytoplasm] + L-threonine [extracellular space] -> sodium(1+) [cytoplasm] + L-serine [extracellular space] + L-threonine [cytoplasm]. L-serine/L-threonine Na-dependent exchange (Thr-L in), encoded by HGNC:10942 or HGNC:10943.
- sodium(1+) [extracellular space] + L-serine [extracellular space] -> sodium(1+) [cytoplasm] + L-serine [cytoplasm]. L-serine via sodium symport, encoded by HGNC:11047 or HGNC:13447 or HGNC:13448 or (HGNC:13557 and HGNC:27960) or HGNC:14679 or (HGNC:27960 and HGNC:29437).
- sodium(1+) [extracellular space] + L-serine [cytoplasm] + L-tryptophan [extracellular space] -> sodium(1+) [cytoplasm] + L-serine [extracellular space] + L-tryptophan [cytoplasm]. Y+LAT2 Utilized transport, encoded by HGNC:11064.
- sodium(1+) [extracellular space] + L-serine [extracellular space] + L-tryptophan [cytoplasm] -> sodium(1+) [cytoplasm] + L-serine [cytoplasm] + L-tryptophan [extracellular space]. Y+LAT2 Utilized transport, encoded by HGNC:11064.
- sodium(1+) [extracellular space] + L-phenylalanine [extracellular space] + L-serine [cytoplasm] -> sodium(1+) [cytoplasm] + L-phenylalanine [cytoplasm] + L-serine [extracellular space]. Y+LAT2 Utilized transport, encoded by HGNC:11064.
- L-phenylalanine [extracellular space] <-> L-phenylalanine [cytoplasm]. L-phenylalanine transport via diffusion (extracellular to cytosol), encoded by HGNC:17027 or HGNC:23087 or HGNC:9225.
- sodium(1+) [extracellular space] + L-phenylalanine [cytoplasm] + L-serine [extracellular space] -> sodium(1+) [cytoplasm] + L-phenylalanine [extracellular space] + L-serine [cytoplasm]. Y+LAT2 Utilized transport, encoded by HGNC:11064.
- sodium(1+) [extracellular space] + L-phenylalanine [extracellular space] -> sodium(1+) [cytoplasm] + L-phenylalanine [cytoplasm]. L-phenylalanine transport in via sodium symport, encoded by HGNC:11047 or HGNC:11057 or HGNC:11060 or HGNC:11061 or HGNC:13447 or HGNC:13448 or (HGNC:13557 and HGNC:27960) or HGNC:14679 or (HGNC:27960 and HGNC:29437).
- sodium(1+) [extracellular space] + L-phenylalanine [cytoplasm] + L-tryptophan [extracellular space] -> sodium(1+) [cytoplasm] + L-phenylalanine [extracellular space] + L-tryptophan [cytoplasm]. Y+LAT2 Utilized transport, encoded by HGNC:11064.
- sodium(1+) [extracellular space] + L-phenylalanine [extracellular space] + L-tryptophan [cytoplasm] -> sodium(1+) [cytoplasm] + L-phenylalanine [cytoplasm] + L-tryptophan [extracellular space]. Y+LAT2 Utilized transport, encoded by HGNC:11064.
- sodium(1+) [extracellular space] + L-phenylalanine [cytoplasm] + L-tyrosine [extracellular space] -> sodium(1+) [cytoplasm] + L-phenylalanine [extracellular space] + L-tyrosine [cytoplasm]. Y+LAT2 Utilized transport, encoded by HGNC:11064.
- sodium(1+) [extracellular space] + L-phenylalanine [extracellular space] + L-tyrosine [cytoplasm] -> sodium(1+) [cytoplasm] + L-phenylalanine [cytoplasm] + L-tyrosine [extracellular space]. Y+LAT2 Utilized transport, encoded by HGNC:11064.
- sodium(1+) [extracellular space] + L-phenylalanine [cytoplasm] + L-proline [extracellular space] -> sodium(1+) [cytoplasm] + L-phenylalanine [extracellular space] + L-proline [cytoplasm]. Y+LAT2 Utilized transport, encoded by HGNC:11064.
- sodium(1+) [extracellular space] + L-phenylalanine [extracellular space] + L-proline [cytoplasm] -> sodium(1+) [cytoplasm] + L-phenylalanine [cytoplasm] + L-proline [extracellular space]. Y+LAT2 Utilized transport, encoded by HGNC:11064.
- sodium(1+) [extracellular space] + L-phenylalanine [cytoplasm] + L-valine [extracellular space] -> sodium(1+) [cytoplasm] + L-phenylalanine [extracellular space] + L-valine [cytoplasm]. Y+LAT2 Utilized transport, encoded by HGNC:11064.
- sodium(1+) [extracellular space] + L-phenylalanine [extracellular space] + L-valine [cytoplasm] -> sodium(1+) [cytoplasm] + L-phenylalanine [cytoplasm] + L-valine [extracellular space]. Y+LAT2 Utilized transport, encoded by HGNC:11064.
- sodium(1+) [extracellular space] + L-phenylalanine [cytoplasm] + L-threonine [extracellular space] -> sodium(1+) [cytoplasm] + L-phenylalanine [extracellular space] + L-threonine [cytoplasm]. Y+LAT2 Utilized transport, encoded by HGNC:11064.
- sodium(1+) [extracellular space] + L-phenylalanine [extracellular space] + L-threonine [cytoplasm] -> sodium(1+) [cytoplasm] + L-phenylalanine [cytoplasm] + L-threonine [extracellular space]. Y+LAT2 Utilized transport, encoded by HGNC:11064.
- sodium(1+) [extracellular space] + L-threonine [extracellular space] -> sodium(1+) [cytoplasm] + L-threonine [cytoplasm]. L-threonine  via sodium symport, encoded by HGNC:11047 or HGNC:13447 or HGNC:13448 or (HGNC:13557 and HGNC:27960) or (HGNC:27960 and HGNC:29437).
- L-methionine [extracellular space] + sodium(1+) [extracellular space] + L-threonine [cytoplasm] -> L-methionine [cytoplasm] + sodium(1+) [cytoplasm] + L-threonine [extracellular space]. Y+LAT2 Utilized transport, encoded by HGNC:11064.
- L-methionine [cytoplasm] + sodium(1+) [extracellular space] + L-valine [extracellular space] -> L-methionine [extracellular space] + sodium(1+) [cytoplasm] + L-valine [cytoplasm]. Y+LAT2 Utilized transport, encoded by HGNC:11064.
- L-methionine [extracellular space] + sodium(1+) [extracellular space] + L-proline [cytoplasm] -> L-methionine [cytoplasm] + sodium(1+) [cytoplasm] + L-proline [extracellular space]. Y+LAT2 Utilized transport, encoded by HGNC:11064.
- L-methionine [cytoplasm] + sodium(1+) [extracellular space] + L-threonine [extracellular space] -> L-methionine [extracellular space] + sodium(1+) [cytoplasm] + L-threonine [cytoplasm]. Y+LAT2 Utilized transport, encoded by HGNC:11064.
- L-methionine [extracellular space] + sodium(1+) [extracellular space] + L-valine [cytoplasm] -> L-methionine [cytoplasm] + sodium(1+) [cytoplasm] + L-valine [extracellular space]. Y+LAT2 Utilized transport, encoded by HGNC:11064.
- sodium(1+) [extracellular space] + L-serine [cytoplasm] + L-valine [extracellular space] -> sodium(1+) [cytoplasm] + L-serine [extracellular space] + L-valine [cytoplasm]. Y+LAT2 Utilized transport, encoded by HGNC:11064.
- sodium(1+) [extracellular space] + L-serine [extracellular space] + L-tyrosine [cytoplasm] -> sodium(1+) [cytoplasm] + L-serine [cytoplasm] + L-tyrosine [extracellular space]. Y+LAT2 Utilized transport, encoded by HGNC:11064.
- sodium(1+) [extracellular space] + L-serine [cytoplasm] + L-tyrosine [extracellular space] -> sodium(1+) [cytoplasm] + L-serine [extracellular space] + L-tyrosine [cytoplasm]. Y+LAT2 Utilized transport, encoded by HGNC:11064.
- sodium(1+) [extracellular space] + L-serine [extracellular space] + L-valine [cytoplasm] -> sodium(1+) [cytoplasm] + L-serine [cytoplasm] + L-valine [extracellular space]. Y+LAT2 Utilized transport, encoded by HGNC:11064.
- sodium(1+) [extracellular space] + L-tryptophan [cytoplasm] + L-valine [extracellular space] -> sodium(1+) [cytoplasm] + L-tryptophan [extracellular space] + L-valine [cytoplasm]. Y+LAT2 Utilized transport, encoded by HGNC:11064.
- L-tryptophan [extracellular space] <-> L-tryptophan [cytoplasm]. L-tryptophan transport, encoded by HGNC:17027 or HGNC:19660.
- sodium(1+) [extracellular space] + L-tryptophan [cytoplasm] + L-tyrosine [extracellular space] -> sodium(1+) [cytoplasm] + L-tryptophan [extracellular space] + L-tyrosine [cytoplasm]. Y+LAT2 Utilized transport, encoded by HGNC:11064.
- sodium(1+) [extracellular space] + L-tryptophan [extracellular space] + L-tyrosine [cytoplasm] -> sodium(1+) [cytoplasm] + L-tryptophan [cytoplasm] + L-tyrosine [extracellular space]. Y+LAT2 Utilized transport, encoded by HGNC:11064.
- sodium(1+) [extracellular space] + L-proline [extracellular space] + L-tryptophan [cytoplasm] -> sodium(1+) [cytoplasm] + L-proline [cytoplasm] + L-tryptophan [extracellular space]. Y+LAT2 Utilized transport, encoded by HGNC:11064.
- sodium(1+) [extracellular space] + L-proline [cytoplasm] + L-tryptophan [extracellular space] -> sodium(1+) [cytoplasm] + L-proline [extracellular space] + L-tryptophan [cytoplasm]. Y+LAT2 Utilized transport, encoded by HGNC:11064.
- sodium(1+) [extracellular space] + L-proline [extracellular space] + L-tyrosine [cytoplasm] -> sodium(1+) [cytoplasm] + L-proline [cytoplasm] + L-tyrosine [extracellular space]. Y+LAT2 Utilized transport, encoded by HGNC:11064.
- sodium(1+) [extracellular space] + L-proline [cytoplasm] + L-tyrosine [extracellular space] -> sodium(1+) [cytoplasm] + L-proline [extracellular space] + L-tyrosine [cytoplasm]. Y+LAT2 Utilized transport, encoded by HGNC:11064.
- sodium(1+) [extracellular space] + L-proline [extracellular space] + L-valine [cytoplasm] -> sodium(1+) [cytoplasm] + L-proline [cytoplasm] + L-valine [extracellular space]. Y+LAT2 Utilized transport, encoded by HGNC:11064.
- sodium(1+) [extracellular space] + L-proline [cytoplasm] + L-valine [extracellular space] -> sodium(1+) [cytoplasm] + L-proline [extracellular space] + L-valine [cytoplasm]. Y+LAT2 Utilized transport, encoded by HGNC:11064.
- sodium(1+) [extracellular space] + L-proline [extracellular space] + L-threonine [cytoplasm] -> sodium(1+) [cytoplasm] + L-proline [cytoplasm] + L-threonine [extracellular space]. Y+LAT2 Utilized transport, encoded by HGNC:11064.
- sodium(1+) [extracellular space] + L-proline [cytoplasm] + L-threonine [extracellular space] -> sodium(1+) [cytoplasm] + L-proline [extracellular space] + L-threonine [cytoplasm]. Y+LAT2 Utilized transport, encoded by HGNC:11064.
- L-lysinium(1+) [cytoplasm] + sodium(1+) [extracellular space] + L-proline [extracellular space] -> L-lysinium(1+) [extracellular space] + sodium(1+) [cytoplasm] + L-proline [cytoplasm]. Y+LAT2 Utilized transport, encoded by HGNC:11064.
- L-aspartate(1-) [extracellular space] + sodium(1+) [extracellular space] + L-proline [cytoplasm] -> L-aspartate(1-) [cytoplasm] + sodium(1+) [cytoplasm] + L-proline [extracellular space]. aspartate intake by system ASCT-1 transporter, encoded by HGNC:10942.
- L-argininium(1+) [cytoplasm] + sodium(1+) [extracellular space] + L-proline [extracellular space] -> L-argininium(1+) [extracellular space] + sodium(1+) [cytoplasm] + L-proline [cytoplasm]. Y+LAT2 Utilized transport, encoded by HGNC:11064.
- sodium(1+) [extracellular space] + ornithine [cytoplasm] + L-proline [extracellular space] -> sodium(1+) [cytoplasm] + ornithine [extracellular space] + L-proline [cytoplasm]. Y+LAT2 Utilized transport, encoded by HGNC:11064.
- L-histidine [cytoplasm] + sodium(1+) [extracellular space] + L-proline [extracellular space] -> L-histidine [extracellular space] + sodium(1+) [cytoplasm] + L-proline [cytoplasm]. Y+LAT2 Utilized transport, encoded by HGNC:11064.
- L-citrulline [cytoplasm] + sodium(1+) [extracellular space] + L-proline [extracellular space] -> L-citrulline [extracellular space] + sodium(1+) [cytoplasm] + L-proline [cytoplasm]. Y+LAT2 Utilized transport, encoded by HGNC:11064.
- sodium(1+) [extracellular space] + L-threonine [cytoplasm] + L-tryptophan [extracellular space] -> sodium(1+) [cytoplasm] + L-threonine [extracellular space] + L-tryptophan [cytoplasm]. Y+LAT2 Utilized transport, encoded by HGNC:11064.
- sodium(1+) [extracellular space] + L-threonine [extracellular space] + L-tryptophan [cytoplasm] -> sodium(1+) [cytoplasm] + L-threonine [cytoplasm] + L-tryptophan [extracellular space]. Y+LAT2 Utilized transport, encoded by HGNC:11064.
- sodium(1+) [extracellular space] + L-threonine [cytoplasm] + L-tyrosine [extracellular space] -> sodium(1+) [cytoplasm] + L-threonine [extracellular space] + L-tyrosine [cytoplasm]. Y+LAT2 Utilized transport, encoded by HGNC:11064.
- sodium(1+) [extracellular space] + L-threonine [extracellular space] + L-tyrosine [cytoplasm] -> sodium(1+) [cytoplasm] + L-threonine [cytoplasm] + L-tyrosine [extracellular space]. Y+LAT2 Utilized transport, encoded by HGNC:11064.
- sodium(1+) [extracellular space] + L-threonine [cytoplasm] + L-valine [extracellular space] -> sodium(1+) [cytoplasm] + L-threonine [extracellular space] + L-valine [cytoplasm]. Y+LAT2 Utilized transport, encoded by HGNC:11064.
- sodium(1+) [extracellular space] + L-threonine [extracellular space] + L-valine [cytoplasm] -> sodium(1+) [cytoplasm] + L-threonine [cytoplasm] + L-valine [extracellular space]. Y+LAT2 Utilized transport, encoded by HGNC:11064.
- sodium(1+) [extracellular space] + L-tyrosine [cytoplasm] + L-valine [extracellular space] -> sodium(1+) [cytoplasm] + L-tyrosine [extracellular space] + L-valine [cytoplasm]. Y+LAT2 Utilized transport, encoded by HGNC:11064.
- L-tyrosine [extracellular space] <-> L-tyrosine [cytoplasm]. L-tyrosine transport, encoded by HGNC:17027.
- sodium(1+) [extracellular space] + L-tyrosine [extracellular space] + L-valine [cytoplasm] -> sodium(1+) [cytoplasm] + L-tyrosine [cytoplasm] + L-valine [extracellular space]. Y+LAT2 Utilized transport, encoded by HGNC:11064.
- L-lysinium(1+) [cytoplasm] + sodium(1+) [extracellular space] + L-valine [extracellular space] -> L-lysinium(1+) [extracellular space] + sodium(1+) [cytoplasm] + L-valine [cytoplasm]. Y+LAT2 Utilized transport, encoded by HGNC:11064.
- sodium(1+) [extracellular space] + L-tryptophan [extracellular space] + L-valine [cytoplasm] -> sodium(1+) [cytoplasm] + L-tryptophan [cytoplasm] + L-valine [extracellular space]. Y+LAT2 Utilized transport, encoded by HGNC:11064.
- L-argininium(1+) [cytoplasm] + sodium(1+) [extracellular space] + L-valine [extracellular space] -> L-argininium(1+) [extracellular space] + sodium(1+) [cytoplasm] + L-valine [cytoplasm]. Y+LAT2 Utilized transport, encoded by HGNC:11064.
- sodium(1+) [extracellular space] + ornithine [cytoplasm] + L-valine [extracellular space] -> sodium(1+) [cytoplasm] + ornithine [extracellular space] + L-valine [cytoplasm]. Y+LAT2 Utilized transport, encoded by HGNC:11064.
- L-histidine [cytoplasm] + sodium(1+) [extracellular space] + L-valine [extracellular space] -> L-histidine [extracellular space] + sodium(1+) [cytoplasm] + L-valine [cytoplasm]. Y+LAT2 Utilized transport, encoded by HGNC:11064.
- L-citrulline [cytoplasm] + sodium(1+) [extracellular space] + L-valine [extracellular space] -> L-citrulline [extracellular space] + sodium(1+) [cytoplasm] + L-valine [cytoplasm]. Y+LAT2 Utilized transport, encoded by HGNC:11064.
- L-lysinium(1+) [cytoplasm] + sodium(1+) [extracellular space] + L-tyrosine [extracellular space] -> L-lysinium(1+) [extracellular space] + sodium(1+) [cytoplasm] + L-tyrosine [cytoplasm]. Y+LAT2 Utilized transport, encoded by HGNC:11064.
- L-argininium(1+) [cytoplasm] + sodium(1+) [extracellular space] + L-tyrosine [extracellular space] -> L-argininium(1+) [extracellular space] + sodium(1+) [cytoplasm] + L-tyrosine [cytoplasm]. Y+LAT2 Utilized transport, encoded by HGNC:11064.
- sodium(1+) [extracellular space] + ornithine [cytoplasm] + L-tyrosine [extracellular space] -> sodium(1+) [cytoplasm] + ornithine [extracellular space] + L-tyrosine [cytoplasm]. Y+LAT2 Utilized transport, encoded by HGNC:11064.
- L-histidine [cytoplasm] + sodium(1+) [extracellular space] + L-tyrosine [extracellular space] -> L-histidine [extracellular space] + sodium(1+) [cytoplasm] + L-tyrosine [cytoplasm]. Y+LAT2 Utilized transport, encoded by HGNC:11064.
- L-citrulline [cytoplasm] + sodium(1+) [extracellular space] + L-tyrosine [extracellular space] -> L-citrulline [extracellular space] + sodium(1+) [cytoplasm] + L-tyrosine [cytoplasm]. Y+LAT2 Utilized transport, encoded by HGNC:11064.
- L-lysinium(1+) [cytoplasm] + sodium(1+) [extracellular space] + L-threonine [extracellular space] -> L-lysinium(1+) [extracellular space] + sodium(1+) [cytoplasm] + L-threonine [cytoplasm]. Y+LAT2 Utilized transport, encoded by HGNC:11064.
- L-argininium(1+) [cytoplasm] + sodium(1+) [extracellular space] + L-threonine [extracellular space] -> L-argininium(1+) [extracellular space] + sodium(1+) [cytoplasm] + L-threonine [cytoplasm]. Y+LAT2 Utilized transport, encoded by HGNC:11064.
- sodium(1+) [extracellular space] + ornithine [cytoplasm] + L-threonine [extracellular space] -> sodium(1+) [cytoplasm] + ornithine [extracellular space] + L-threonine [cytoplasm]. Y+LAT2 Utilized transport, encoded by HGNC:11064.
- L-histidine [cytoplasm] + sodium(1+) [extracellular space] + L-threonine [extracellular space] -> L-histidine [extracellular space] + sodium(1+) [cytoplasm] + L-threonine [cytoplasm]. Y+LAT2 Utilized transport, encoded by HGNC:11064.
- L-citrulline [cytoplasm] + sodium(1+) [extracellular space] + L-threonine [extracellular space] -> L-citrulline [extracellular space] + sodium(1+) [cytoplasm] + L-threonine [cytoplasm]. Y+LAT2 Utilized transport, encoded by HGNC:11064.
- L-lysinium(1+) [cytoplasm] + sodium(1+) [extracellular space] + L-tryptophan [extracellular space] -> L-lysinium(1+) [extracellular space] + sodium(1+) [cytoplasm] + L-tryptophan [cytoplasm]. Y+LAT2 Utilized transport, encoded by HGNC:11064.
- L-argininium(1+) [cytoplasm] + sodium(1+) [extracellular space] + L-tryptophan [extracellular space] -> L-argininium(1+) [extracellular space] + sodium(1+) [cytoplasm] + L-tryptophan [cytoplasm]. Y+LAT2 Utilized transport, encoded by HGNC:11064.
- sodium(1+) [extracellular space] + ornithine [cytoplasm] + L-tryptophan [extracellular space] -> sodium(1+) [cytoplasm] + ornithine [extracellular space] + L-tryptophan [cytoplasm]. Y+LAT2 Utilized transport, encoded by HGNC:11064.
- L-histidine [cytoplasm] + sodium(1+) [extracellular space] + L-tryptophan [extracellular space] -> L-histidine [extracellular space] + sodium(1+) [cytoplasm] + L-tryptophan [cytoplasm]. Y+LAT2 Utilized transport, encoded by HGNC:11064.
- L-citrulline [cytoplasm] + sodium(1+) [extracellular space] + L-tryptophan [extracellular space] -> L-citrulline [extracellular space] + sodium(1+) [cytoplasm] + L-tryptophan [cytoplasm]. Y+LAT2 Utilized transport, encoded by HGNC:11064.
- L-argininium(1+) [cytoplasm] + sodium(1+) [extracellular space] + L-serine [extracellular space] -> L-argininium(1+) [extracellular space] + sodium(1+) [cytoplasm] + L-serine [cytoplasm]. Y+LAT2 Utilized transport, encoded by HGNC:11064.
- sodium(1+) [extracellular space] + ornithine [cytoplasm] + L-serine [extracellular space] -> sodium(1+) [cytoplasm] + ornithine [extracellular space] + L-serine [cytoplasm]. Y+LAT2 Utilized transport, encoded by HGNC:11064.
- L-histidine [cytoplasm] + sodium(1+) [extracellular space] + L-serine [extracellular space] -> L-histidine [extracellular space] + sodium(1+) [cytoplasm] + L-serine [cytoplasm]. Y+LAT2 Utilized transport, encoded by HGNC:11064.
- L-citrulline [cytoplasm] + sodium(1+) [extracellular space] + L-serine [extracellular space] -> L-citrulline [extracellular space] + sodium(1+) [cytoplasm] + L-serine [cytoplasm]. Y+LAT2 Utilized transport, encoded by HGNC:11064.
- L-lysinium(1+) [cytoplasm] + L-methionine [extracellular space] + sodium(1+) [extracellular space] -> L-lysinium(1+) [extracellular space] + L-methionine [cytoplasm] + sodium(1+) [cytoplasm]. Y+LAT2 Utilized transport, encoded by HGNC:11064.
- L-argininium(1+) [cytoplasm] + L-methionine [extracellular space] + sodium(1+) [extracellular space] -> L-argininium(1+) [extracellular space] + L-methionine [cytoplasm] + sodium(1+) [cytoplasm]. Y+LAT2 Utilized transport, encoded by HGNC:11064.
- L-methionine [extracellular space] + sodium(1+) [extracellular space] + ornithine [cytoplasm] -> L-methionine [cytoplasm] + sodium(1+) [cytoplasm] + ornithine [extracellular space]. Y+LAT2 Utilized transport, encoded by HGNC:11064.
- L-histidine [cytoplasm] + L-methionine [extracellular space] + sodium(1+) [extracellular space] -> L-histidine [extracellular space] + L-methionine [cytoplasm] + sodium(1+) [cytoplasm]. Y+LAT2 Utilized transport, encoded by HGNC:11064.
- L-citrulline [cytoplasm] + L-methionine [extracellular space] + sodium(1+) [extracellular space] -> L-citrulline [extracellular space] + L-methionine [cytoplasm] + sodium(1+) [cytoplasm]. Y+LAT2 Utilized transport, encoded by HGNC:11064.
- L-lysinium(1+) [cytoplasm] + sodium(1+) [extracellular space] + L-phenylalanine [extracellular space] -> L-lysinium(1+) [extracellular space] + sodium(1+) [cytoplasm] + L-phenylalanine [cytoplasm]. Y+LAT2 Utilized transport, encoded by HGNC:11064.
- L-argininium(1+) [cytoplasm] + sodium(1+) [extracellular space] + L-phenylalanine [extracellular space] -> L-argininium(1+) [extracellular space] + sodium(1+) [cytoplasm] + L-phenylalanine [cytoplasm]. Y+LAT2 Utilized transport, encoded by HGNC:11064.
- sodium(1+) [extracellular space] + ornithine [cytoplasm] + L-phenylalanine [extracellular space] -> sodium(1+) [cytoplasm] + ornithine [extracellular space] + L-phenylalanine [cytoplasm]. Y+LAT2 Utilized transport, encoded by HGNC:11064.
- L-histidine [cytoplasm] + sodium(1+) [extracellular space] + L-phenylalanine [extracellular space] -> L-histidine [extracellular space] + sodium(1+) [cytoplasm] + L-phenylalanine [cytoplasm]. Y+LAT2 Utilized transport, encoded by HGNC:11064.
- L-citrulline [cytoplasm] + sodium(1+) [extracellular space] + L-phenylalanine [extracellular space] -> L-citrulline [extracellular space] + sodium(1+) [cytoplasm] + L-phenylalanine [cytoplasm]. Y+LAT2 Utilized transport, encoded by HGNC:11064.
- L-homoserine [extracellular space] + L-lysinium(1+) [cytoplasm] + sodium(1+) [extracellular space] -> L-homoserine [cytoplasm] + L-lysinium(1+) [extracellular space] + sodium(1+) [cytoplasm]. Y+LAT2 Utilized transport, encoded by HGNC:11064.
- L-argininium(1+) [cytoplasm] + L-homoserine [extracellular space] + sodium(1+) [extracellular space] -> L-argininium(1+) [extracellular space] + L-homoserine [cytoplasm] + sodium(1+) [cytoplasm]. Y+LAT2 Utilized transport, encoded by HGNC:11064.
- L-homoserine [extracellular space] + sodium(1+) [extracellular space] + ornithine [cytoplasm] -> L-homoserine [cytoplasm] + sodium(1+) [cytoplasm] + ornithine [extracellular space]. Y+LAT2 Utilized transport, encoded by HGNC:11064.
- L-histidine [cytoplasm] + L-homoserine [extracellular space] + sodium(1+) [extracellular space] -> L-histidine [extracellular space] + L-homoserine [cytoplasm] + sodium(1+) [cytoplasm]. Y+LAT2 Utilized transport, encoded by HGNC:11064.
- L-citrulline [cytoplasm] + L-homoserine [extracellular space] + sodium(1+) [extracellular space] -> L-citrulline [extracellular space] + L-homoserine [cytoplasm] + sodium(1+) [cytoplasm]. Y+LAT2 Utilized transport, encoded by HGNC:11064.
- L-leucine [extracellular space] + L-lysinium(1+) [cytoplasm] + sodium(1+) [extracellular space] -> L-leucine [cytoplasm] + L-lysinium(1+) [extracellular space] + sodium(1+) [cytoplasm]. Y+LAT2 Utilized transport, encoded by HGNC:11064.
- L-argininium(1+) [cytoplasm] + L-leucine [extracellular space] + sodium(1+) [extracellular space] -> L-argininium(1+) [extracellular space] + L-leucine [cytoplasm] + sodium(1+) [cytoplasm]. Y+LAT2 Utilized transport, encoded by HGNC:11064.
- L-leucine [extracellular space] + sodium(1+) [extracellular space] + ornithine [cytoplasm] -> L-leucine [cytoplasm] + sodium(1+) [cytoplasm] + ornithine [extracellular space]. Y+LAT2 Utilized transport, encoded by HGNC:11064.
- L-histidine [cytoplasm] + L-leucine [extracellular space] + sodium(1+) [extracellular space] -> L-histidine [extracellular space] + L-leucine [cytoplasm] + sodium(1+) [cytoplasm]. Y+LAT2 Utilized transport, encoded by HGNC:11064.
- L-citrulline [cytoplasm] + L-leucine [extracellular space] + sodium(1+) [extracellular space] -> L-citrulline [extracellular space] + L-leucine [cytoplasm] + sodium(1+) [cytoplasm]. Y+LAT2 Utilized transport, encoded by HGNC:11064.
- L-alanine [extracellular space] + L-histidine [cytoplasm] + sodium(1+) [extracellular space] -> L-alanine [cytoplasm] + L-histidine [extracellular space] + sodium(1+) [cytoplasm]. Y+LAT2 Utilized transport, encoded by HGNC:11064.
- L-glutamine [extracellular space] + L-histidine [cytoplasm] + sodium(1+) [extracellular space] -> L-glutamine [cytoplasm] + L-histidine [extracellular space] + sodium(1+) [cytoplasm]. Y+LAT2 Utilized transport, encoded by HGNC:11064.
- L-cysteine [extracellular space] + L-histidine [cytoplasm] + sodium(1+) [extracellular space] -> L-cysteine [cytoplasm] + L-histidine [extracellular space] + sodium(1+) [cytoplasm]. Y+LAT2 Utilized transport, encoded by HGNC:11064.
- L-asparagine [extracellular space] + L-histidine [cytoplasm] + sodium(1+) [extracellular space] -> L-asparagine [cytoplasm] + L-histidine [extracellular space] + sodium(1+) [cytoplasm]. Y+LAT2 Utilized transport, encoded by HGNC:11064.
- glycine [extracellular space] + sodium(1+) [extracellular space] + ornithine [cytoplasm] -> glycine [cytoplasm] + sodium(1+) [cytoplasm] + ornithine [extracellular space]. Y+LAT2 Utilized transport, encoded by HGNC:11064.
- L-alanine [extracellular space] + sodium(1+) [extracellular space] + ornithine [cytoplasm] -> L-alanine [cytoplasm] + sodium(1+) [cytoplasm] + ornithine [extracellular space]. Y+LAT2 Utilized transport, encoded by HGNC:11064.
- L-glutamine [extracellular space] + sodium(1+) [extracellular space] + ornithine [cytoplasm] -> L-glutamine [cytoplasm] + sodium(1+) [cytoplasm] + ornithine [extracellular space]. Y+LAT2 Utilized transport, encoded by HGNC:11064.
- L-cysteine [extracellular space] + sodium(1+) [extracellular space] + ornithine [cytoplasm] -> L-cysteine [cytoplasm] + sodium(1+) [cytoplasm] + ornithine [extracellular space]. Y+LAT2 Utilized transport, encoded by HGNC:11064.
- L-asparagine [extracellular space] + sodium(1+) [extracellular space] + ornithine [cytoplasm] -> L-asparagine [cytoplasm] + sodium(1+) [cytoplasm] + ornithine [extracellular space]. Y+LAT2 Utilized transport, encoded by HGNC:11064.
- L-alanine [extracellular space] + L-lysinium(1+) [cytoplasm] + sodium(1+) [extracellular space] -> L-alanine [cytoplasm] + L-lysinium(1+) [extracellular space] + sodium(1+) [cytoplasm]. Y+LAT2 Utilized transport, encoded by HGNC:11064.
- L-glutamine [extracellular space] + L-lysinium(1+) [cytoplasm] + sodium(1+) [extracellular space] -> L-glutamine [cytoplasm] + L-lysinium(1+) [extracellular space] + sodium(1+) [cytoplasm]. Y+LAT2 Utilized transport, encoded by HGNC:11064.
- L-asparagine [extracellular space] + L-lysinium(1+) [cytoplasm] + sodium(1+) [extracellular space] -> L-asparagine [cytoplasm] + L-lysinium(1+) [extracellular space] + sodium(1+) [cytoplasm]. Y+LAT2 Utilized transport, encoded by HGNC:11064.
- L-citrulline [cytoplasm] + glycine [extracellular space] + sodium(1+) [extracellular space] -> L-citrulline [extracellular space] + glycine [cytoplasm] + sodium(1+) [cytoplasm]. Y+LAT2 Utilized transport, encoded by HGNC:11064.
- L-argininium(1+) [cytoplasm] + L-asparagine [extracellular space] + sodium(1+) [extracellular space] -> L-argininium(1+) [extracellular space] + L-asparagine [cytoplasm] + sodium(1+) [cytoplasm]. Y+LAT2 Utilized transport, encoded by HGNC:11064.
- L-asparagine [extracellular space] + L-citrulline [cytoplasm] + sodium(1+) [extracellular space] -> L-asparagine [cytoplasm] + L-citrulline [extracellular space] + sodium(1+) [cytoplasm]. Y+LAT2 Utilized transport, encoded by HGNC:11064.
- L-alanine [extracellular space] + L-argininium(1+) [cytoplasm] + sodium(1+) [extracellular space] -> L-alanine [cytoplasm] + L-argininium(1+) [extracellular space] + sodium(1+) [cytoplasm]. Y+LAT2 Utilized transport, encoded by HGNC:11064.
- L-argininium(1+) [cytoplasm] + L-glutamine [extracellular space] + sodium(1+) [extracellular space] -> L-argininium(1+) [extracellular space] + L-glutamine [cytoplasm] + sodium(1+) [cytoplasm]. Y+LAT2 Utilized transport, encoded by HGNC:11064.
- L-argininium(1+) [cytoplasm] + L-cysteine [extracellular space] + sodium(1+) [extracellular space] -> L-argininium(1+) [extracellular space] + L-cysteine [cytoplasm] + sodium(1+) [cytoplasm]. Y+LAT2 Utilized transport, encoded by HGNC:11064.
- L-citrulline [cytoplasm] + L-cysteine [extracellular space] + sodium(1+) [extracellular space] -> L-citrulline [extracellular space] + L-cysteine [cytoplasm] + sodium(1+) [cytoplasm]. Y+LAT2 Utilized transport, encoded by HGNC:11064.
- L-citrulline [cytoplasm] + L-glutamine [extracellular space] + sodium(1+) [extracellular space] -> L-citrulline [extracellular space] + L-glutamine [cytoplasm] + sodium(1+) [cytoplasm]. Y+LAT2 Utilized transport, encoded by HGNC:11064.
- L-alanine [extracellular space] + L-citrulline [cytoplasm] + sodium(1+) [extracellular space] -> L-alanine [cytoplasm] + L-citrulline [extracellular space] + sodium(1+) [cytoplasm]. Y+LAT2 Utilized transport, encoded by HGNC:11064.
- trans-4-hydroxy-L-proline [cytoplasm] + L-alanine [extracellular space] + sodium(1+) [extracellular space] -> trans-4-hydroxy-L-proline [extracellular space] + L-alanine [cytoplasm] + sodium(1+) [cytoplasm]. exit of hydroxy-prloine across the basolateral surface of enterocytes, encoded by HGNC:10942.
- trans-4-hydroxy-L-proline [extracellular space] + chloride [extracellular space] + 2 sodium(1+) [extracellular space] -> trans-4-hydroxy-L-proline [cytoplasm] + chloride [cytoplasm] + 2 sodium(1+) [cytoplasm]. transport of L-OH-Proline by the apical IMINO amino acid transporters in kidney and intestine, encoded by HGNC:29437 and HGNC:30927.
- trans-4-hydroxy-L-proline [extracellular space] <-> trans-4-hydroxy-L-proline [mitochondrion]. Transport of trans-4-hydroxy-L-proline, no gene assigned.
- water + cholesterol ester -> fatty acid anion + cholesterol + proton in the extracellular space. hydrolysis of cholesterol ester by cholesterol esterase (EC 3.1.1.13), encoded by HGNC:6617.
- fatty acid anion [extracellular space] <-> fatty acid anion [cytoplasm]. RTOTAL transport, no gene assigned.
- 1-methylnicotinamide [cytoplasm] + ATP(4-) [cytoplasm] + water [cytoplasm] -> 1-methylnicotinamide [extracellular space] + ADP(3-) [cytoplasm] + proton [cytoplasm] + hydrogenphosphate [cytoplasm]. N1-Methylnicotinamide transport, no gene assigned.
- 2-methylcitrate(3-) [cytoplasm] <-> 2-methylcitrate(3-) [extracellular space]. 2-methylcitrate transport via diffusion, no gene assigned.
- 3,4-dihydroxyphenylethyleneglycol [cytoplasm] <-> 3,4-dihydroxyphenylethyleneglycol [extracellular space]. 3,4-Dihydroxyphenylethyleneglycol transport (diffusion), no gene assigned.
- L-dopa [extracellular space] <-> L-dopa [cytoplasm]. 3,4-Dihydroxy-L-phenylalanine transport, encoded by HGNC:17027.
- (S)-3-aminoisobutyric acid [cytoplasm] -> (S)-3-aminoisobutyric acid [extracellular space]. 3-amino-isobutyrate transport, no gene assigned.
- 1-methyl-4-imidazoleacetic acid [cytoplasm] <-> 1-methyl-4-imidazoleacetic acid [extracellular space]. 3MLDA extracellular transport via diffusion, no gene assigned.
- 5alpha-Dihydrotestosterone glucuronide [cytoplasm] + ATP(4-) [cytoplasm] + water [cytoplasm] -> 5alpha-Dihydrotestosterone glucuronide [extracellular space] + ADP(3-) [cytoplasm] + proton [cytoplasm] + hydrogenphosphate [cytoplasm]. glucuronidated compound transport, encoded by HGNC:51.
- 17beta-hydroxy-5alpha-androstan-3-one [extracellular space] <-> 17beta-hydroxy-5alpha-androstan-3-one [cytoplasm]. 5 alpha dihydrotesterone transport, no gene assigned.
- acetaldehyde [extracellular space] <-> acetaldehyde [cytoplasm]. acetaldehyde reversible transport, no gene assigned.
- Acetone [extracellular space] + proton [extracellular space] <-> Acetone [cytoplasm] + proton [cytoplasm]. acetone transport via proton symport, encoded by HGNC:10922 or HGNC:10924 or HGNC:10928.
- alpha-GalNAc-(1->3)-[alpha-Fuc-(1->2)]-beta-Gal-(1->3)-alpha-GalNAc-(1->3)-[alpha-Fuc-(1->2)]-beta-Gal-(1->4)-beta-GlcNAc-(1->3)-beta-Gal-(1->4)-beta-Glc-(1->1')-Cer [extracellular space] <-> alpha-GalNAc-(1->3)-[alpha-Fuc-(1->2)]-beta-Gal-(1->3)-alpha-GalNAc-(1->3)-[alpha-Fuc-(1->2)]-beta-Gal-(1->4)-beta-GlcNAc-(1->3)-beta-Gal-(1->4)-beta-Glc-(1->1')-Cer [cytoplasm]. blood group intracellular transport, no gene assigned.

Subsystem: Transport, extracellular